A KEGG organism pathway
Organism: Ruegeria sp. TM1040 (Prokaryotes > Bacteria > Alphaproteobacteria > Ruegeria)
Derived from the reference map by orthology, which does not show that the pathway is active here.

Genes
TM1040_1165: arginase [K01476; EC 3.5.3.1]
TM1040_3110: ornithine decarboxylase [K01581; EC 4.1.1.17]
TM1040_2814: Ubiquinol-cytochrome c reductase iron-sulfur subunit [K00411; EC 7.1.1.8]

This pathway is Efferocytosis - Ruegeria sp. TM1040.
KEGG pathway sit04148
Class: Cellular Processes > Transport and catabolism
